De Novo Triacylglycerol Biosynthesis TG(a-25:0/i-16:0/a-17:0) (SMP0147136, PW148805)

Organism: Mus musculus
Category: Metabolite Pathway / Metabolic
Propagated by homology from PW040293

Reactions among these elements:
1. Dihydroxyacetone phosphate + NADH => Glycerol 3-phosphate + NAD; enzyme: Glycerol-3-phosphate dehydrogenase [NAD(+)], cytoplasmic (Gpd1)
2. Anteisopentacosanoyl-CoA + Glycerol 3-phosphate => Coenzyme A + LysoPA(a-25:0/0:0); enzyme: Glycerol-3-phosphate acyltransferase (Gpam)
3. LysoPA(a-25:0/0:0) + Isohexadecanoyl-CoA => Coenzyme A + PA(a-25:0/i-16:0); enzyme: 1-Acyl-sn-glycerol-3-phosphate acyltransferase (Agpat2)
4. PA(a-25:0/i-16:0) + Water => DG(a-25:0/i-16:0/0:0) + Phosphate; enzyme: Phosphatidate phosphatase (Lpin1)
5. DG(a-25:0/i-16:0/0:0) + Anteisoheptadecanoyl-CoA => TG(a-25:0/i-16:0/a-17:0) + Coenzyme A; enzyme: Diacylglycerol O-acyltransferase

Proteins:
Glycerol-3-phosphate dehydrogenase [NAD(+)], cytoplasmic (Gpd1, P13707)

Metabolites:
Anteisoheptadecanoyl-CoA; Anteisopentacosanoyl-CoA; Coenzyme A; DG(a-25:0/i-16:0/0:0); Dihydroxyacetone phosphate; Glycerol 3-phosphate; Hydrogen Ion; Isohexadecanoyl-CoA; LysoPA(a-25:0/0:0); NAD; NADH; PA(a-25:0/i-16:0); Phosphate; TG(a-25:0/i-16:0/a-17:0); Water

Description:
A triglyceride (TG, triacylglycerol, TAG, or triacylglyceride) is an ester derived from glycerol and three fatty acids. Triglycerides are the main constituents of body fat in humans and other animals, as well as vegetable fat. They are also present in the blood to enable the bidirectional transference of adipose fat and blood glucose from the liver, and are a major component of human skin oils. (Wikipedia) De novo biosynthesis of triglycerides is also known as the phosphatidic acid pathway, and it is mainly associated with the liver and adipose tissue. All membrane-localized enzymes are coloured dark green in the image. First, dihydroxyacetone phosphate (or glycerone phosphate) from glycolysis is used by the cytosolic enzyme glycerol-3-phosphate dehydrogenase [NAD(+)] to synthesize sn-glycerol 3-phosphate. Second, the mitochondrial outer membrane enzyme glycerol-3-phosphate acyltransferase esterifies an acyl-group to the sn-1 position of sn-glycerol 3-phosphate to form 1-acyl-sn-glycerol 3-phosphate (lysophosphatidic acid or LPA). The next three steps are localized to the endoplasmic reticulum membrane. The enzyme 1-acyl-sn-glycerol-3-phosphate acyltransferase converts LPA into phosphatidic acid (1,2-diacyl-sn-glycerol 3-phosphate) by esterifying an acyl-group to the sn-2 position of the glycerol backbone. Next, magnesium-dependent phosphatidate phosphatase catalyzes the conversion of phosphatidic acid into diacylglycerol. Last, the enzyme diacylglycerol O-acyltransferase synthesizes triacylglycerol from diacylglycerol and a fatty acyl-CoA.

References:
PMID 3027100, PMID 3755721, PMID 3015943, PMID 1721057, PMID 16682971, PMID 16141072, PMID 9299423, PMID 14656967, PMID 15367102, PMID 11792863, PMID 11138012, PMID 9789033